Streptomycin biosynthesis in Lactiplantibacillus pentosus
Subsystem of Lactobacillus pentosus strain RI-031 (Tjmoutinho/Lactobacillus), a genome-scale metabolic model of Lactiplantibacillus pentosus. It holds 5 reactions and 7 genes.
The model file names no subsystems; reactions are grouped by the subsystem or pathway that their identifiers have in BiGG, VMH, KEGG or MetaCyc, so a group may be only a fragment of its pathway.

reaction | equation | compartment | EC | gene rule | PMID
dTDPglucose 4,6-hydro-lyase | dTDPglucose → H2O + dTDP-4-oxo-6-deoxy-D-glucose | cytosol | 4.2.1.46 | 1589_._20_._peg_._510 | -
1D-myo-Inositol 3-phosphate phosphohydrolase | H2O + Inositol 3-phosphate → Phosphate + L-Inositol | cytosol | 3.1.3.25 | 1589_._20_._peg_._1498 | -
myo-Inositol:NAD+ 2-oxidoreductase | NAD + L-Inositol ⇌ NADH + H+ + 2-Inosose | cytosol | 1.1.1.18 | 1589_._20_._peg_._2693 | -
ATP:streptomycin 6-phosphotransferase | ATP + Streptomycin ⇌ ADP + Streptomycin 6-phosphate | cytosol | 2.7.1.72 | 1589_._20_._peg_._1707 or 1589_._20_._peg_._900 | -
ATP:D-glucose 6-phosphotransferase | ATP + D-Glucose ⇌ ADP + H+ + D-glucose-6-phosphate | cytosol | 2.7.1.1, 2.7.1.2 | 1589_._20_._peg_._3308 or 1589_._20_._peg_._721 | -